A KEGG organism pathway
Organism: Rhodoluna sp. KAS3 (Prokaryotes > Bacteria > Actinomycetota > Rhodoluna)
Genes are placed on KEGG's reference pathway by orthology. The organism may not use every step.
Only part of this genome's gene assignments is listed here.

## Reaction sequence 1
(1) UMP <=> UDP. ATP + UMP <=> ADP + UDP (R00158, EC 2.7.4.22). Catalysed by uridylate kinase: pyrH (RKAS3_08240).
(2) UDP <=> UTP. ATP + UDP <=> ADP + UTP (R00156, EC 2.7.4.6). Catalysed by nucleoside-diphosphate kinase: ndk (RKAS3_07670).
(3) UTP => CTP. ATP + UTP + Ammonia <=> ADP + Orthophosphate + CTP (R00571, EC 6.3.4.2). Catalysed by CTP synthase: pyrG (RKAS3_04620). Alternatively: ATP + UTP + L-Glutamine + H2O <=> ADP + Orthophosphate + CTP + L-Glutamate (R00573, EC 6.3.4.2). Catalysed by CTP synthase: pyrG.
(4) CTP <=> CDP. ATP + CDP <=> ADP + CTP (R00570, EC 2.7.4.6). Catalysed by nucleoside-diphosphate kinase: ndk.

## Reaction sequence 2
(1) Octanoyl-[acp] => [Lipoyl-carrier protein E2]-N6-octanoyl-L-lysine. Octanoyl-[acp] + Lipoyl-carrier protein E2 <=> [Lipoyl-carrier protein E2]-N6-octanoyl-L-lysine + Acyl-carrier protein (R12427, EC 2.3.1.181). Catalysed by lipoyl(octanoyl) transferase: lipB (RKAS3_06790).
(2) [Lipoyl-carrier protein E2]-N6-octanoyl-L-lysine => Enzyme N6-(dihydrolipoyl)lysine. [Lipoyl-carrier protein E2]-N6-octanoyl-L-lysine + [Fe-S] cluster scaffold protein carrying a [4Fe-4S]2+ cluster + 2 S-Adenosyl-L-methionine + 2 Reduced [2Fe-2S] ferredoxin + 8 H+ <=> Enzyme N6-(dihydrolipoyl)lysine + [Fe-S] cluster scaffold protein + 2 Hydrogen sulfide + 4 Fe2+ + 2 L-Methionine + 2 5'-Deoxyadenosine + 2 Oxidized [2Fe-2S] ferredoxin (R12423, EC 2.8.1.8). Catalysed by lipoyl synthase: lipA (RKAS3_06800).
(3) From the substrate of step 1: Octanoyl-[acp] => [Glycine cleavage system H]-N6-octanoyl-L-lysine. Octanoyl-[acp] + Glycine cleavage system H <=> [Glycine cleavage system H]-N6-octanoyl-L-lysine + Acyl-carrier protein (R12428, EC 2.3.1.181). Catalysed by lipoyl(octanoyl) transferase: lipB.
(4) [Glycine cleavage system H]-N6-octanoyl-L-lysine => Dihydrolipoylprotein. [Glycine cleavage system H]-N6-octanoyl-L-lysine + [Fe-S] cluster scaffold protein carrying a [4Fe-4S]2+ cluster + 2 S-Adenosyl-L-methionine + 2 Reduced [2Fe-2S] ferredoxin + 8 H+ <=> Dihydrolipoylprotein + [Fe-S] cluster scaffold protein + 2 Hydrogen sulfide + 4 Fe2+ + 2 L-Methionine + 2 5'-Deoxyadenosine + 2 Oxidized [2Fe-2S] ferredoxin (R12424, EC 2.8.1.8). Catalysed by lipoyl synthase: lipA.

## Reaction sequence 3 (genes listed for only part of it)
(1) IMP => N6-(1,2-Dicarboxyethyl)-AMP. GTP + IMP + L-Aspartate <=> GDP + Orthophosphate + N6-(1,2-Dicarboxyethyl)-AMP (R01135, EC 6.3.4.4). Catalysed by adenylosuccinate synthase: purA (RKAS3_12520).
(2) N6-(1,2-Dicarboxyethyl)-AMP => AMP. Reaction R01083.
(3) AMP => ADP. ATP + AMP <=> 2 ADP (R00127, EC 2.7.4.3). Catalysed by adenylate kinase: adk (RKAS3_01660).
(4) ADP => ATP. ATP + NDP <=> ADP + Nucleoside triphosphate (R00331, EC 2.7.4.6). Catalysed by nucleoside-diphosphate kinase: ndk.

## Reaction sequence 4 (genes listed for only part of it)
(1) Pantothenate => D-4'-Phosphopantothenate. ATP + Pantothenate <=> ADP + D-4'-Phosphopantothenate (R03018, EC 2.7.1.33). Catalysed by type I pantothenate kinase: coaA (RKAS3_01800).
(2) D-4'-Phosphopantothenate => (R)-4'-Phosphopantothenoyl-L-cysteine. Reaction R04230 or R04231.
(3) (R)-4'-Phosphopantothenoyl-L-cysteine => Pantetheine 4'-phosphate. Reaction R03269.
(4) Pantetheine 4'-phosphate => Dephospho-CoA. ATP + Pantetheine 4'-phosphate <=> Diphosphate + Dephospho-CoA (R03035, EC 2.7.7.3). Catalysed by pantetheine-phosphate adenylyltransferase: coaD (RKAS3_08470).
(5) Dephospho-CoA => CoA. ATP + Dephospho-CoA <=> ADP + CoA (R00130, EC 2.7.1.24). Catalysed by dephospho-CoA kinase: coaE (RKAS3_05850).

## Reaction sequence 5 (genes listed for only part of it)
(1) Chorismate <=> Isochorismate (R01717, EC 5.4.4.2). Catalysed by menaquinone-specific isochorismate synthase: RKAS3_11340.
(2) Isochorismate => 2-Succinyl-5-enolpyruvyl-6-hydroxy-3-cyclohexene-1-carboxylate. Isochorismate + 2-Oxoglutarate <=> 2-Succinyl-5-enolpyruvyl-6-hydroxy-3-cyclohexene-1-carboxylate + CO2 (R08165, EC 2.2.1.9). Catalysed by 2-succinyl-5-enolpyruvyl-6-hydroxy-3-cyclohexene-1-carboxylate synthase: menD (RKAS3_11350).
(3) 2-Succinyl-5-enolpyruvyl-6-hydroxy-3-cyclohexene-1-carboxylate => (1R,6R)-6-Hydroxy-2-succinylcyclohexa-2,4-diene-1-carboxylate. Reaction R08166.
(4) (1R,6R)-6-Hydroxy-2-succinylcyclohexa-2,4-diene-1-carboxylate => 2-Succinylbenzoate. 2-Succinylbenzoate + H2O <=> (1R,6R)-6-Hydroxy-2-succinylcyclohexa-2,4-diene-1-carboxylate (R04031, EC 4.2.1.113). Catalysed by o-succinylbenzoate synthase: menC_1 (RKAS3_07040), menC_2 (RKAS3_11420).
(5) 2-Succinylbenzoate => 2-Succinylbenzoyl-CoA. ATP + 2-Succinylbenzoate + CoA <=> AMP + Diphosphate + 2-Succinylbenzoyl-CoA (R04030, EC 6.2.1.26). Catalysed by o-succinylbenzoate---CoA ligase: menE (RKAS3_11390).
(6) 2-Succinylbenzoyl-CoA => 1,4-Dihydroxy-2-naphthoyl-CoA. 2-Succinylbenzoyl-CoA <=> 1,4-Dihydroxy-2-naphthoyl-CoA + H2O (R07263, EC 4.1.3.36). Catalysed by naphthoate synthase: menB (RKAS3_11400).
(7) 1,4-Dihydroxy-2-naphthoyl-CoA => 1,4-Dihydroxy-2-naphthoate. Reaction R07262.
(8) 1,4-Dihydroxy-2-naphthoate + all-trans-Polyprenyl diphosphate => Demethylmenaquinol. all-trans-Polyprenyl diphosphate + 1,4-Dihydroxy-2-naphthoate <=> Demethylmenaquinol + Diphosphate + CO2 (R10757, EC 2.5.1.74). Catalysed by 1,4-dihydroxy-2-naphthoate polyprenyltransferase: menA (RKAS3_11380).
(9) Demethylmenaquinol => Menaquinol. Demethylmenaquinol + S-Adenosyl-L-methionine <=> Menaquinol + S-Adenosyl-L-homocysteine (R09736, EC 2.1.1.163). Catalysed by demethylmenaquinone methyltransferase / 2-methoxy-6-polyprenyl-1,4-benzoquinol methylase: menG (RKAS3_11320).

## Reaction sequence 6
(1) L-Glutamine => Carbamoyl phosphate. 2 ATP + L-Glutamine + HCO3- + H2O <=> 2 ADP + Orthophosphate + L-Glutamate + Carbamoyl phosphate (R00575, EC 6.3.5.5). Catalysed by carbamoyl-phosphate synthase large subunit: carB (RKAS3_06130); carbamoyl-phosphate synthase small subunit: carA (RKAS3_06140).
(2) Carbamoyl phosphate => N-Carbamoyl-L-aspartate. Carbamoyl phosphate + L-Aspartate <=> Orthophosphate + N-Carbamoyl-L-aspartate (R01397, EC 2.1.3.2). Catalysed by aspartate carbamoyltransferase catalytic subunit: pyrB (RKAS3_06170).
(3) N-Carbamoyl-L-aspartate => (S)-Dihydroorotate. (S)-Dihydroorotate + H2O <=> N-Carbamoyl-L-aspartate (R01993, EC 3.5.2.3). Catalysed by dihydroorotase: pyrC (RKAS3_06160).
(4) (S)-Dihydroorotate => Orotate. (S)-Dihydroorotate + Quinone <=> Orotate + Hydroquinone (R01868, EC 1.3.5.2). Catalysed by dihydroorotate dehydrogenase: pyrD (RKAS3_05130).
(5) Orotate + 5-Phospho-alpha-D-ribose 1-diphosphate => Orotidine 5'-phosphate. Orotidine 5'-phosphate + Diphosphate <=> Orotate + 5-Phospho-alpha-D-ribose 1-diphosphate (R01870, EC 2.4.2.10). Catalysed by orotate phosphoribosyltransferase: pyrE (RKAS3_12590).
(6) Orotidine 5'-phosphate => UMP. Orotidine 5'-phosphate <=> UMP + CO2 (R00965, EC 4.1.1.23). Catalysed by orotidine-5'-phosphate decarboxylase: pyrF (RKAS3_06120).

## Reaction sequence 7 (genes listed for only part of it)
(1) Tetrahydrofolate => 5,10-Methylenetetrahydrofolate. 5,10-Methylenetetrahydrofolate + Glycine + H2O <=> Tetrahydrofolate + L-Serine (R00945, EC 2.1.2.1). Catalysed by glycine hydroxymethyltransferase: glyA1 (RKAS3_02070).
(2) 5,10-Methylenetetrahydrofolate <=> 5,10-Methenyltetrahydrofolate. 5,10-Methylenetetrahydrofolate + NADP+ <=> 5,10-Methenyltetrahydrofolate + NADPH (R01220, EC 1.5.1.5). Catalysed by methylenetetrahydrofolate dehydrogenase (NADP+) / methenyltetrahydrofolate cyclohydrolase: folD (RKAS3_02080).
(3) 5,10-Methenyltetrahydrofolate <=> 10-Formyltetrahydrofolate. 5,10-Methenyltetrahydrofolate + H2O <=> 10-Formyltetrahydrofolate + H+ (R01655, EC 3.5.4.9). Catalysed by methylenetetrahydrofolate dehydrogenase (NADP+) / methenyltetrahydrofolate cyclohydrolase: folD.
(4) 10-Formyltetrahydrofolate => Tetrahydrofolate. Reaction R00943.

## Reaction sequence 8 (genes listed for only part of it)
(1) L-Valine <=> 3-Methyl-2-oxobutanoic acid. L-Valine + 2-Oxoglutarate <=> 3-Methyl-2-oxobutanoic acid + L-Glutamate (R01214, EC 2.6.1.42). Catalysed by branched-chain amino acid aminotransferase: ilvE (RKAS3_03130).
(2) 3-Methyl-2-oxobutanoic acid => 2-Dehydropantoate. 5,10-Methylenetetrahydrofolate + 3-Methyl-2-oxobutanoic acid + H2O <=> Tetrahydrofolate + 2-Dehydropantoate (R01226, EC 2.1.2.11). Catalysed by 3-methyl-2-oxobutanoate hydroxymethyltransferase: panB (RKAS3_06880).
(3) 2-Dehydropantoate => (R)-Pantoate. Reaction R02472.
(4) New starting compound: L-Aspartate => beta-Alanine. Reaction R00489.
(5) (R)-Pantoate + beta-Alanine => Pantothenate. ATP + (R)-Pantoate + beta-Alanine <=> AMP + Diphosphate + Pantothenate (R02473, EC 6.3.2.1). Catalysed by pantoate--beta-alanine ligase: panC (RKAS3_11800).

## Further reactions
L-Glutamate => L-Glutamyl-tRNA(Glu). tRNA(Glu) + L-Glutamate + ATP <=> L-Glutamyl-tRNA(Glu) + Diphosphate + AMP (R05578, EC 6.1.1.17). Catalysed by glutamyl-tRNA synthetase: gltX (RKAS3_03150).
L-Glutamyl-tRNA(Glu) => (S)-4-Amino-5-oxopentanoate. L-Glutamyl-tRNA(Glu) + NADPH + H+ <=> (S)-4-Amino-5-oxopentanoate + tRNA(Glu) + NADP+ (R04109, EC 1.2.1.70). Catalysed by glutamyl-tRNA reductase: hemA (RKAS3_00680).
5-Aminolevulinate => Porphobilinogen. 2 5-Aminolevulinate <=> Porphobilinogen + 2 H2O (R00036, EC 4.2.1.24). Catalysed by porphobilinogen synthase: RKAS3_00660.
Protoporphyrin => Heme. Protoporphyrin + Fe2+ <=> Heme + 2 H+ (R00310, EC 4.98.1.1). Catalysed by protoporphyrin/coproporphyrin ferrochelatase: hemH (RKAS3_00720).
3-Ketoglutaryl-[acp] methyl ester => 3-Hydroxyglutaryl-[acp] methyl ester. 3-Ketoglutaryl-[acp] methyl ester + NADPH + H+ <=> 3-Hydroxyglutaryl-[acp] methyl ester + NADP+ (R10116, EC 1.1.1.100). Catalysed by 3-oxoacyl-[acyl-carrier protein] reductase: RKAS3_05560.
3-Ketopimeloyl-[acp] methyl ester => 3-Hydroxypimeloyl-[acp] methyl ester. 3-Ketopimeloyl-[acp] methyl ester + NADPH + H+ <=> 3-Hydroxypimeloyl-[acp] methyl ester + NADP+ (R10120, EC 1.1.1.100). Catalysed by 3-oxoacyl-[acyl-carrier protein] reductase: RKAS3_05560.
GTP => 2,5-Diamino-6-(5-phospho-D-ribosylamino)pyrimidin-4(3H)-one. GTP + 4 H2O <=> Formate + 2,5-Diamino-6-(5-phospho-D-ribosylamino)pyrimidin-4(3H)-one + 2 Orthophosphate (R00425, EC 3.5.4.25). Catalysed by 3,4-dihydroxy 2-butanone 4-phosphate synthase / GTP cyclohydrolase II: ribBA (RKAS3_02160).
D-Ribulose 5-phosphate => L-3,4-Dihydroxybutan-2-one 4-phosphate. D-Ribulose 5-phosphate <=> L-3,4-Dihydroxybutan-2-one 4-phosphate + Formate (R07281, EC 4.1.99.12). Catalysed by 3,4-dihydroxy 2-butanone 4-phosphate synthase / GTP cyclohydrolase II: ribBA.
5-Amino-6-(1-D-ribitylamino)uracil + L-3,4-Dihydroxybutan-2-one 4-phosphate => 6,7-Dimethyl-8-(D-ribityl)lumazine. 5-Amino-6-(1-D-ribitylamino)uracil + L-3,4-Dihydroxybutan-2-one 4-phosphate <=> 6,7-Dimethyl-8-(D-ribityl)lumazine + 2 H2O + Orthophosphate (R04457, EC 2.5.1.78). Catalysed by 6,7-dimethyl-8-ribityllumazine synthase: ribH (RKAS3_02150).
Thiamin monophosphate => Thiamin diphosphate. ATP + Thiamin monophosphate <=> ADP + Thiamin diphosphate (R00617, EC 2.7.4.16). Catalysed by thiamine-monophosphate kinase: thiL (RKAS3_03270).
2-Methoxy-6-all-trans-polyprenyl-1,4-benzoquinol => 5-Methoxy-2-methyl-3-(all-trans-polyprenyl)benzene-1,4-diol. S-Adenosyl-L-methionine + 2-Methoxy-6-all-trans-polyprenyl-1,4-benzoquinol <=> S-Adenosyl-L-homocysteine + 5-Methoxy-2-methyl-3-(all-trans-polyprenyl)benzene-1,4-diol (R09737, EC 2.1.1.201). Catalysed by demethylmenaquinone methyltransferase / 2-methoxy-6-polyprenyl-1,4-benzoquinol methylase: menG.
Coproporphyrin III => Fe-coproporphyrin III. Fe-coproporphyrin III + 2 H+ <=> Coproporphyrin III + Fe2+ (R11329, EC 4.99.1.9). Catalysed by protoporphyrin/coproporphyrin ferrochelatase: hemH.
Nicotinate D-ribonucleotide => Deamino-NAD+. ATP + Nicotinate D-ribonucleotide <=> Diphosphate + Deamino-NAD+ (R03005, EC 2.7.7.18). Catalysed by nicotinate-nucleotide adenylyltransferase: nadD (RKAS3_07580).
7,8-Dihydroneopterin => 6-(Hydroxymethyl)-7,8-dihydropterin. 7,8-Dihydroneopterin <=> Glycolaldehyde + 6-(Hydroxymethyl)-7,8-dihydropterin (R03504, EC 4.1.2.25). Catalysed by 7,8-dihydroneopterin aldolase/epimerase/oxygenase: folB (RKAS3_11840).
6-(Hydroxymethyl)-7,8-dihydropterin => Dihydropteroate. 6-(Hydroxymethyl)-7,8-dihydropterin + 4-Aminobenzoate <=> Dihydropteroate + H2O (R03066, EC 2.5.1.15). Catalysed by dihydropteroate synthase: folP (RKAS3_11850).
6-Hydroxymethyl-7,8-dihydropterin diphosphate => Dihydropteroate. 6-Hydroxymethyl-7,8-dihydropterin diphosphate + 4-Aminobenzoate <=> Diphosphate + Dihydropteroate (R03067, EC 2.5.1.15). Catalysed by dihydropteroate synthase: folP.
2-Oxo-3-hydroxy-4-phosphobutanoate <=> O-Phospho-4-hydroxy-L-threonine. O-Phospho-4-hydroxy-L-threonine + 2-Oxoglutarate <=> 2-Oxo-3-hydroxy-4-phosphobutanoate + L-Glutamate (R05085, EC 2.6.1.52). Catalysed by phosphoserine aminotransferase: serC (RKAS3_09790).
Pyridoxine phosphate => Pyridoxal phosphate. Pyridoxine phosphate + Oxygen <=> Hydrogen peroxide + Pyridoxal phosphate (R00278, EC 1.4.3.5). Catalysed by pyridoxamine 5'-phosphate oxidase: pdxH (RKAS3_00570).
Iminoaspartate => Quinolinate. Quinolinate + 2 H2O + Orthophosphate <=> Iminoaspartate + Glycerone phosphate (R04292, EC 2.5.1.72). Catalysed by quinolinate synthase: nadA (RKAS3_02910).
D-Ribose 5-phosphate + D-Glyceraldehyde 3-phosphate + L-Glutamine => Pyridoxal phosphate. D-Ribose 5-phosphate + D-Glyceraldehyde 3-phosphate + L-Glutamine <=> Pyridoxal phosphate + L-Glutamate + 3 H2O + Orthophosphate (R10089, EC 4.3.3.6). Catalysed by pyridoxal 5'-phosphate synthase pdxS subunit: pdxS (RKAS3_06440); pyridoxal 5'-phosphate synthase pdxT subunit: pdxT (RKAS3_06430).
Chorismate => 4-Amino-4-deoxychorismate. Chorismate + L-Glutamine <=> 4-Amino-4-deoxychorismate + L-Glutamate (R01716, EC 2.6.1.85). Catalysed by para-aminobenzoate synthetase component II: pabA (RKAS3_00180); para-aminobenzoate synthetase: RKAS3_07390.
Heme => Heme O. Heme + H2O + trans,trans-Farnesyl diphosphate <=> Heme O + Diphosphate (R07411, EC 2.5.1.141). Catalysed by heme o synthase: cyoE (RKAS3_05670).
GTP => 7,8-Dihydroneopterin 3'-triphosphate. GTP + H2O <=> 7,8-Dihydroneopterin 3'-triphosphate + Formate (R00424, EC 3.5.4.16). Catalysed by GTP cyclohydrolase IA: folE (RKAS3_11860).
NAD+ => NADP+. ATP + NAD+ <=> ADP + NADP+ (R00104, EC 2.7.1.23). Catalysed by NAD+ kinase: nadK2 (RKAS3_04600).
Enzyme N6-(dihydrolipoyl)lysine <=> Enzyme N6-(lipoyl)lysine. Enzyme N6-(dihydrolipoyl)lysine + NAD+ <=> Enzyme N6-(lipoyl)lysine + NADH + H+ (R07618, EC 1.8.1.4). Catalysed by dihydrolipoyl dehydrogenase: pdhD (RKAS3_06760).
L-Methionine => S-Adenosyl-L-methionine. Orthophosphate + Diphosphate + S-Adenosyl-L-methionine <=> ATP + L-Methionine + H2O (R00177, EC 2.5.1.6). Catalysed by S-adenosylmethionine synthetase: metK (RKAS3_06080).

The pathway described above: Biosynthesis of cofactors - Rhodoluna sp. KAS3
KEGG pathway rhok01240
Class: Pathway map

## Modules complete in this genome
Adenine ribonucleotide biosynthesis, IMP => ADP,ATP (M00049)
Pyrimidine ribonucleotide biosynthesis, UMP => UDP/UTP,CDP/CTP (M00052)
Coenzyme A biosynthesis, pantothenate => CoA (M00120)
Lipoic acid biosynthesis, plants and bacteria, octanoyl-ACP => dihydrolipoyl-E2/H (M00881)
Pyridoxal phosphate biosynthesis, R5P + glyceraldehyde-3P + glutamine => pyridoxal-P (M00916)
